MetaCyc:Inorganic Nitrogen Assimilation in an organism or community that the file does not name
Subsystem of Model Exported from COBRA Toolbox (emilpaulitz/PCM), a genome-scale metabolic model of an organism or community that the file does not name. It holds 5 reactions and 4 genes.

- Adenosine 5-triphosphate + Glutamate + Ammonia => Adenosine 5-diphosphate + Orthophosphate + Glutamine + H+, proton in the chloroplast. Gln synthetase (EC 6.3.1.2), encoded by ATBur_0_5G36030.
- alpha-Ketoglutarate, 2-Oxoglutarate + Glutamine + 2 H+, proton + 2 Reduced ferredoxin => 2 Glutamate + 2 Oxidized ferredoxin in the chloroplast. L-glutamate:ferredoxin oxidoreductase (transaminating) (EC 1.4.7.1), encoded by ATBur_0_2G39900.
- alpha-Ketoglutarate, 2-Oxoglutarate + Glutamine + 2 H+, proton + 2 Reduced ferredoxin => 2 Glutamate + 2 Oxidized ferredoxin in the chloroplast. L-glutamate:ferredoxin oxidoreductase (transaminating) (EC 1.4.7.1), encoded by ATBur_0_5G13080.
- alpha-Ketoglutarate, 2-Oxoglutarate + Glutamine + 2 H+, proton + 2 Reduced ferredoxin => 2 Glutamate + 2 Oxidized ferredoxin in the chloroplast. L-glutamate:ferredoxin oxidoreductase (transaminating) (EC 1.4.7.1), encoded by ATBur_0_5G52300.
- NADH + alpha-Ketoglutarate, 2-Oxoglutarate + Glutamine + H+, proton => 2 Glutamate + NAD+ in the chloroplast. L-glutamate:NAD+ oxidoreductase (transaminating) (EC 1.4.1.14), encoded by ATBur_0_5G52300.

Genes: ATBur_0_5G36030, ATBur_0_2G39900, ATBur_0_5G13080, ATBur_0_5G52300